Lactobacillus plantarum strain P42 (Tjmoutinho/Lactobacillus): Tryptophan metabolism
Organism: Lactiplantibacillus plantarum
3 reactions and 2 genes.
The model file names no subsystems; reactions are grouped by the subsystem or pathway that their identifiers have in BiGG, VMH, KEGG or MetaCyc, so a group may be only a fragment of its pathway.

1. rxn03366 (rxn03366_c), EC 1.2.1.-
   H2O + NADP + 5-(2'-Formylethyl)-4,6-dihydroxypicolinate <=> NADPH + 2 H+ + 5-(2'-Carboxyethyl)-4,6-dihydroxypicolinate  (cytosol)
   Genes: 1590_._329_._peg_._2910

2. rxn03365 (rxn03365_c), EC 1.2.1.-
   H2O + NAD + 5-(2'-Formylethyl)-4,6-dihydroxypicolinate <=> NADH + 2 H+ + 5-(2'-Carboxyethyl)-4,6-dihydroxypicolinate  (cytosol)
   Genes: 1590_._329_._peg_._2910

3. Indole-3-acetamide amidohydrolase (rxn02222_c), EC 3.5.1.4
   H2O + Indole-3-acetamide => NH3 + Indoleacetate  (cytosol)
   Genes: 1590_._329_._peg_._1769